One subsystem of halo_keggmodel_40 (Halo-GEM), a genome-scale metabolic model of an organism that the file does not name: 3 reactions and 5 genes.

- NAD+ + Retinol <-> NADH + H+ + Retinal in the system. retinol:NAD+ oxidoreductase (EC 1.1.1.1, 1.1.1.105), encoded by g0971 or g1067 or g0803 or g0176 or g0814. Included by getKEGGModelFromOrganism (using HMMs)
- Bathorhodopsin -> Lumirhodopsin in the system. rxn03415, no gene assigned. Included by getKEGGModelFromOrganism (using HMMs). Spontaneous reaction
- Lumirhodopsin -> Metarhodopsin in the system. rxn04144, no gene assigned. Included by getKEGGModelFromOrganism (using HMMs). Spontaneous reaction

Genes: g0971, g1067, g0803, g0176, g0814

Subsystem: Retinol metabolism